# Metabolic pathways - Noviluteimonas caseinilytica (part 3 of 7)
KEGG pathway lcas01100
Organism: Noviluteimonas caseinilytica (Prokaryotes > Bacteria > other Gammaproteobacteria > Noviluteimonas)
The steps and any description are KEGG's general ones. This genome's genes are matched to them by orthology.

Pyrimidine ribonucleotide biosynthesis, UMP => UDP/UTP,CDP/CTP (module M00052, complete in this genome):
(2) UDP <=> UTP. ATP + UDP <=> ADP + UTP (R00156, EC 2.7.4.6). Catalysed by nucleoside-diphosphate kinase: ndk.
(3) UTP <=> CTP. ATP + UTP + Ammonia <=> ADP + Orthophosphate + CTP (R00571, EC 6.3.4.2). Catalysed by CTP synthase: pyrG (LYSCAS_03770). Alternatively: ATP + UTP + L-Glutamine + H2O <=> ADP + Orthophosphate + CTP + L-Glutamate (R00573, EC 6.3.4.2). Catalysed by CTP synthase: pyrG.
(4) CTP <=> CDP. ATP + CDP <=> ADP + CTP (R00570, EC 2.7.4.6). Catalysed by nucleoside-diphosphate kinase: ndk.

Histidine degradation, histidine => N-formiminoglutamate => glutamate (module M00045, complete in this genome):
(1) L-Histidine <=> Urocanate. L-Histidine <=> Urocanate + Ammonia (R01168, EC 4.3.1.3). Catalysed by histidine ammonia-lyase: hutH (LYSCAS_01110).
(2) Urocanate <=> 4-Imidazolone-5-propanoate. 4-Imidazolone-5-propanoate <=> Urocanate + H2O (R02914, EC 4.2.1.49). Catalysed by urocanate hydratase: hutU (LYSCAS_04280).
(3) 4-Imidazolone-5-propanoate <=> N-Formimino-L-glutamate. 4-Imidazolone-5-propanoate + H2O <=> N-Formimino-L-glutamate (R02288, EC 3.5.2.7). Catalysed by imidazolonepropionase: hutI (LYSCAS_04360).
(4) N-Formimino-L-glutamate <=> N-Formyl-L-glutamate. N-Formimino-L-glutamate + H2O <=> N-Formyl-L-glutamate + Ammonia (R02286, EC 3.5.3.13). Catalysed by formimidoylglutamate deiminase: LYSCAS_04350.
(5) N-Formyl-L-glutamate <=> L-Glutamate. N-Formyl-L-glutamate + H2O <=> Formate + L-Glutamate (R00525, EC 3.5.1.68). Catalysed by N-formylglutamate deformylase: hutG (LYSCAS_03810).

Coenzyme A biosynthesis, pantothenate => CoA (module M00120, complete in this genome):
(1) Pantothenate <=> D-4'-Phosphopantothenate. ATP + Pantothenate <=> ADP + D-4'-Phosphopantothenate (R03018, EC 2.7.1.33). Catalysed by type III pantothenate kinase: coaX (LYSCAS_09430).
(2) D-4'-Phosphopantothenate <=> (R)-4'-Phosphopantothenoyl-L-cysteine. CTP + D-4'-Phosphopantothenate + L-Cysteine <=> CMP + Diphosphate + (R)-4'-Phosphopantothenoyl-L-cysteine (R04231, EC 6.3.2.5). Catalysed by phosphopantothenoylcysteine decarboxylase / phosphopantothenate---cysteine ligase: LYSCAS_14000.
(3) (R)-4'-Phosphopantothenoyl-L-cysteine <=> Pantetheine 4'-phosphate. (R)-4'-Phosphopantothenoyl-L-cysteine <=> Pantetheine 4'-phosphate + CO2 (R03269, EC 4.1.1.36). Catalysed by phosphopantothenoylcysteine decarboxylase / phosphopantothenate---cysteine ligase: LYSCAS_14000.
(4) Pantetheine 4'-phosphate <=> Dephospho-CoA. ATP + Pantetheine 4'-phosphate <=> Diphosphate + Dephospho-CoA (R03035, EC 2.7.7.3). Catalysed by pantetheine-phosphate adenylyltransferase: coaD (LYSCAS_20510).
(5) Dephospho-CoA <=> CoA. ATP + Dephospho-CoA <=> ADP + CoA (R00130, EC 2.7.1.24). Catalysed by dephospho-CoA kinase: coaE (LYSCAS_07850).

Biotin biosynthesis, pimeloyl-ACP/CoA => biotin (module M00123, complete in this genome):
(1) Pimeloyl-[acyl-carrier protein] <=> 8-Amino-7-oxononanoate. Pimeloyl-[acyl-carrier protein] + L-Alanine <=> 8-Amino-7-oxononanoate + Acyl-carrier protein + CO2 (R10124, EC 2.3.1.47). Catalysed by 8-amino-7-oxononanoate synthase: bioF (LYSCAS_12730).
(2) New starting compound: Pimeloyl-CoA <=> 8-Amino-7-oxononanoate. Pimeloyl-CoA + L-Alanine <=> 8-Amino-7-oxononanoate + CoA + CO2 (R03210, EC 2.3.1.47). Catalysed by 8-amino-7-oxononanoate synthase: bioF.
(3) 8-Amino-7-oxononanoate <=> 7,8-Diaminononanoate. S-Adenosyl-L-methionine + 8-Amino-7-oxononanoate <=> S-Adenosyl-4-methylthio-2-oxobutanoate + 7,8-Diaminononanoate (R03231, EC 2.6.1.62). Catalysed by adenosylmethionine---8-amino-7-oxononanoate aminotransferase: bioA (LYSCAS_17550).
(4) 7,8-Diaminononanoate <=> Dethiobiotin. ATP + 7,8-Diaminononanoate + CO2 <=> ADP + Orthophosphate + Dethiobiotin (R03182, EC 6.3.3.3). Catalysed by dethiobiotin synthetase: bioD (LYSCAS_16060).
(5) Dethiobiotin <=> Biotin. Dethiobiotin + Sulfur donor + 2 S-Adenosyl-L-methionine + 2 e- + 2 H+ <=> Biotin + 2 L-Methionine + 2 5'-Deoxyadenosine (R01078, EC 2.8.1.6). Catalysed by biotin synthase: bioB (LYSCAS_12720).

Molybdenum cofactor biosynthesis, GTP => molybdenum cofactor (module M00880, complete in this genome):
(1) GTP <=> (8S)-3',8-Cyclo-7,8-dihydroguanosine 5'-triphosphate. GTP + S-Adenosyl-L-methionine + Reduced acceptor <=> (8S)-3',8-Cyclo-7,8-dihydroguanosine 5'-triphosphate + 5'-Deoxyadenosine + L-Methionine + Acceptor (R09394, EC 4.1.99.22). Catalysed by GTP 3',8-cyclase: moaA (LYSCAS_02520).
(2) (8S)-3',8-Cyclo-7,8-dihydroguanosine 5'-triphosphate <=> Precursor Z. (8S)-3',8-Cyclo-7,8-dihydroguanosine 5'-triphosphate + H2O <=> Precursor Z + Diphosphate (R11372, EC 4.6.1.17). Catalysed by cyclic pyranopterin monophosphate synthase: moaC (LYSCAS_02510).
(3) Precursor Z <=> Molybdopterin. Precursor Z + 2 Thiocarboxy-[sulfur-carrier protein] <=> Molybdopterin + 2 Sulfur-carrier protein (R09395, EC 2.8.1.12). Catalysed by molybdopterin synthase catalytic subunit: moaE (LYSCAS_02490).
(4) Molybdopterin <=> Adenylated molybdopterin. ATP + Molybdopterin <=> Diphosphate + Adenylated molybdopterin (R09726, EC 2.7.7.75). Catalysed by molybdopterin adenylyltransferase: moaB (LYSCAS_05280).
(5) Adenylated molybdopterin <=> Molybdoenzyme molybdenum cofactor. Adenylated molybdopterin + Molybdate <=> Molybdoenzyme molybdenum cofactor + AMP + H2O (R09735, EC 2.10.1.1). Catalysed by molybdopterin molybdotransferase: moeA (LYSCAS_28160).

Adenine ribonucleotide biosynthesis, IMP => ADP,ATP (module M00049, complete in this genome):
(1) IMP <=> N6-(1,2-Dicarboxyethyl)-AMP. GTP + IMP + L-Aspartate <=> GDP + Orthophosphate + N6-(1,2-Dicarboxyethyl)-AMP (R01135, EC 6.3.4.4). Catalysed by adenylosuccinate synthase: purA (LYSCAS_03500).
(2) N6-(1,2-Dicarboxyethyl)-AMP <=> AMP. N6-(1,2-Dicarboxyethyl)-AMP <=> Fumarate + AMP (R01083, EC 4.3.2.2). Catalysed by adenylosuccinate lyase: purB.
(3) AMP <=> ADP. ATP + AMP <=> 2 ADP (R00127, EC 2.7.4.3). Catalysed by adenylate kinase: adk (LYSCAS_16920).
(4) ADP <=> ATP. ATP + NDP <=> ADP + Nucleoside triphosphate (R00331, EC 2.7.4.6). Catalysed by nucleoside-diphosphate kinase: ndk.

CMP-KDO biosynthesis, ribulose-5P => CMP-KDO (module M00063, complete in this genome):
(1) D-Ribulose 5-phosphate <=> D-Arabinose 5-phosphate. D-Arabinose 5-phosphate <=> D-Ribulose 5-phosphate (R01530, EC 5.3.1.13). Catalysed by arabinose-5-phosphate isomerase: kpsF (LYSCAS_18620).
(2) D-Arabinose 5-phosphate <=> 3-Deoxy-D-manno-octulosonate 8-phosphate. 3-Deoxy-D-manno-octulosonate 8-phosphate + Orthophosphate <=> Phosphoenolpyruvate + D-Arabinose 5-phosphate + H2O (R03254, EC 2.5.1.55). Catalysed by 2-dehydro-3-deoxyphosphooctonate aldolase (KDO 8-P synthase): kdsA (LYSCAS_03760).
(3) 3-Deoxy-D-manno-octulosonate 8-phosphate <=> 3-Deoxy-D-manno-octulosonate. 3-Deoxy-D-manno-octulosonate 8-phosphate + H2O <=> 3-Deoxy-D-manno-octulosonate + Orthophosphate (R03350, EC 3.1.3.45). Catalysed by 3-deoxy-D-manno-octulosonate 8-phosphate phosphatase (KDO 8-P phosphatase): LYSCAS_18610.
(4) 3-Deoxy-D-manno-octulosonate <=> CMP-3-deoxy-D-manno-octulosonate. CTP + 3-Deoxy-D-manno-octulosonate <=> Diphosphate + CMP-3-deoxy-D-manno-octulosonate (R03351, EC 2.7.7.38). Catalysed by 3-deoxy-manno-octulosonate cytidylyltransferase (CMP-KDO synthetase): kdsB (LYSCAS_25340).

Entner-Doudoroff pathway, glucose-6P => glyceraldehyde-3P + pyruvate (module M00008, complete in this genome):
(1) beta-D-Glucose 6-phosphate <=> D-Glucono-1,5-lactone 6-phosphate. beta-D-Glucose 6-phosphate + NADP+ <=> D-Glucono-1,5-lactone 6-phosphate + NADPH + H+ (R02736, EC 1.1.1.363, 1.1.1.49). Catalysed by glucose-6-phosphate 1-dehydrogenase: zwf (LYSCAS_22800).
(2) D-Glucono-1,5-lactone 6-phosphate <=> 6-Phospho-D-gluconate. D-Glucono-1,5-lactone 6-phosphate + H2O <=> 6-Phospho-D-gluconate (R02035, EC 3.1.1.31). Catalysed by 6-phosphogluconolactonase: LYSCAS_22810.
(3) 6-Phospho-D-gluconate <=> 2-Dehydro-3-deoxy-6-phospho-D-gluconate. 6-Phospho-D-gluconate <=> 2-Dehydro-3-deoxy-6-phospho-D-gluconate + H2O (R02036, EC 4.2.1.12). Catalysed by phosphogluconate dehydratase: edd (LYSCAS_22820).
(4) 2-Dehydro-3-deoxy-6-phospho-D-gluconate <=> D-Glyceraldehyde 3-phosphate + Pyruvate (R05605, EC 4.1.2.14). Catalysed by 2-dehydro-3-deoxyphosphogluconate aldolase / (4S)-4-hydroxy-2-oxoglutarate aldolase: LYSCAS_22840.

Glycine cleavage system (module M00621, complete in this genome):
(1) Glycine + Lipoylprotein <=> [Protein]-S8-aminomethyldihydrolipoyllysine + CO2 (R03425, EC 1.4.4.2). Catalysed by glycine cleavage system P protein (glycine dehydrogenase): gcvP (LYSCAS_19080).
(2) [Protein]-S8-aminomethyldihydrolipoyllysine + Tetrahydrofolate <=> Dihydrolipoylprotein + 5,10-Methylenetetrahydrofolate + Ammonia (R04125, EC 2.1.2.10). Catalysed by glycine cleavage system T protein (aminomethyltransferase): gcvT (LYSCAS_17930).
(3) Dihydrolipoylprotein <=> Lipoylprotein. Dihydrolipoylprotein + NAD+ <=> Lipoylprotein + NADH + H+ (R03815, EC 1.8.1.4). Catalysed by dihydrolipoyl dehydrogenase: lpdA, ldp.
(4) From the substrate of step 2: Glycine + Tetrahydrofolate <=> Ammonia + 5,10-Methylenetetrahydrofolate. Glycine + Tetrahydrofolate + NAD+ <=> 5,10-Methylenetetrahydrofolate + Ammonia + CO2 + NADH + H+ (R01221, EC 1.4.1.27). Catalysed by glycine cleavage system P protein (glycine dehydrogenase): gcvP; dihydrolipoyl dehydrogenase: lpdA, ldp; glycine cleavage system T protein (aminomethyltransferase): gcvT; glycine cleavage system H protein: gcvH (LYSCAS_17940).

Fatty acid biosynthesis, initiation (module M00082, complete in this genome):
(1) Acetyl-CoA <=> Malonyl-CoA. ATP + Acetyl-CoA + HCO3- <=> ADP + Orthophosphate + Malonyl-CoA (R00742, EC 6.4.1.2). Catalysed by acetyl-CoA carboxylase, biotin carboxylase subunit: accC_2 (LYSCAS_16480); acetyl-CoA carboxylase carboxyl transferase subunit alpha: accA (LYSCAS_21170); acetyl-CoA carboxylase carboxyl transferase subunit beta: accD_2 (LYSCAS_24250); acetyl-CoA carboxylase biotin carboxyl carrier protein: bccP (LYSCAS_16490).
(2) Malonyl-CoA <=> Malonyl-[acyl-carrier protein]. Malonyl-CoA + Acyl-carrier protein <=> CoA + Malonyl-[acyl-carrier protein] (R01626, EC 2.3.1.39). Catalysed by [acyl-carrier-protein] S-malonyltransferase: fabD (LYSCAS_02340).
(3) From the substrate of step 1: Acetyl-CoA <=> Acetyl-[acyl-carrier protein]. Reaction R01624. No gene is listed for this step.
(4) Acetyl-[acyl-carrier protein] + Malonyl-[acyl-carrier protein] <=> Acetoacetyl-[acp]. Reaction R04355 (fabF_2, fabF_1), as in step 1 of module M00083.
* Alternative to steps 3-4: Acetyl-CoA + Malonyl-[acyl-carrier protein] <=> Acetoacetyl-[acp]. Acetyl-CoA + Malonyl-[acyl-carrier protein] <=> Acetoacetyl-[acp] + CoA + CO2 (R10707, EC 2.3.1.180). Catalysed by 3-oxoacyl-[acyl-carrier-protein] synthase III: fabH_1 (LYSCAS_01910), fabH_2 (LYSCAS_02350).

dTDP-L-Rha biosynthesis, Glc-1P => dTDP-L-Rha (module M00793, complete in this genome):
(1) D-Glucose 1-phosphate <=> dTDP-glucose. dTTP + D-Glucose 1-phosphate <=> Diphosphate + dTDP-glucose (R02328, EC 2.7.7.24). Catalysed by glucose-1-phosphate thymidylyltransferase: rmlA (LYSCAS_19140).
(2) dTDP-glucose <=> dTDP-4-oxo-6-deoxy-D-glucose. dTDP-glucose <=> dTDP-4-oxo-6-deoxy-D-glucose + H2O (R06513, EC 4.2.1.46). Catalysed by dTDP-glucose 4,6-dehydratase: rfbB (LYSCAS_19130).
(3) dTDP-4-oxo-6-deoxy-D-glucose <=> dTDP-4-dehydro-beta-L-rhamnose (R06514, EC 5.1.3.13). Catalysed by dTDP-4-dehydrorhamnose 3,5-epimerase: rmlC (LYSCAS_19150).
(4) dTDP-4-dehydro-beta-L-rhamnose <=> dTDP-L-rhamnose. dTDP-L-rhamnose + NADP+ <=> dTDP-4-dehydro-beta-L-rhamnose + NADPH + H+ (R02777, EC 1.1.1.133). Catalysed by dTDP-4-dehydrorhamnose reductase: rmlD (LYSCAS_19160).

Lipoic acid biosynthesis, plants and bacteria, octanoyl-ACP => dihydrolipoyl-E2/H (module M00881, complete in this genome):
(1) Octanoyl-[acp] <=> [Lipoyl-carrier protein E2]-N6-octanoyl-L-lysine. Octanoyl-[acp] + Lipoyl-carrier protein E2 <=> [Lipoyl-carrier protein E2]-N6-octanoyl-L-lysine + Acyl-carrier protein (R12427, EC 2.3.1.181). Catalysed by lipoyl(octanoyl) transferase: lipB (LYSCAS_10210).
(2) [Lipoyl-carrier protein E2]-N6-octanoyl-L-lysine <=> Enzyme N6-(dihydrolipoyl)lysine. [Lipoyl-carrier protein E2]-N6-octanoyl-L-lysine + [Fe-S] cluster scaffold protein carrying a [4Fe-4S]2+ cluster + 2 S-Adenosyl-L-methionine + 2 Reduced [2Fe-2S] ferredoxin + 8 H+ <=> Enzyme N6-(dihydrolipoyl)lysine + [Fe-S] cluster scaffold protein + 2 Hydrogen sulfide + 4 Fe2+ + 2 L-Methionine + 2 5'-Deoxyadenosine + 2 Oxidized [2Fe-2S] ferredoxin (R12423, EC 2.8.1.8). Catalysed by lipoyl synthase: lipA (LYSCAS_10200).
(3) From the substrate of step 1: Octanoyl-[acp] <=> [Glycine cleavage system H]-N6-octanoyl-L-lysine. Octanoyl-[acp] + Glycine cleavage system H <=> [Glycine cleavage system H]-N6-octanoyl-L-lysine + Acyl-carrier protein (R12428, EC 2.3.1.181). Catalysed by lipoyl(octanoyl) transferase: lipB.
(4) [Glycine cleavage system H]-N6-octanoyl-L-lysine <=> Dihydrolipoylprotein. [Glycine cleavage system H]-N6-octanoyl-L-lysine + [Fe-S] cluster scaffold protein carrying a [4Fe-4S]2+ cluster + 2 S-Adenosyl-L-methionine + 2 Reduced [2Fe-2S] ferredoxin + 8 H+ <=> Dihydrolipoylprotein + [Fe-S] cluster scaffold protein + 2 Hydrogen sulfide + 4 Fe2+ + 2 L-Methionine + 2 5'-Deoxyadenosine + 2 Oxidized [2Fe-2S] ferredoxin (R12424, EC 2.8.1.8). Catalysed by lipoyl synthase: lipA.

GDP-DDmanHep biosynthesis, sedoheptulose-7P => GDP-DDmanHep (module M01028, complete in this genome):
(1) Sedoheptulose 7-phosphate <=> D-glycero-alpha-D-manno-Heptose 7-phosphate (R09769, EC 5.3.1.28). Catalysed by D-sedoheptulose 7-phosphate isomerase: gmhA (LYSCAS_08790).
(2) D-glycero-alpha-D-manno-Heptose 7-phosphate <=> D-glycero-alpha-D-manno-Heptose 1,7-bisphosphate. D-glycero-alpha-D-manno-Heptose 7-phosphate + ATP <=> D-glycero-alpha-D-manno-Heptose 1,7-bisphosphate + ADP (R09770, EC 2.7.1.168). Catalysed by D-glycero-alpha-D-manno-heptose-7-phosphate kinase: LYSCAS_08800.
(3) D-glycero-alpha-D-manno-Heptose 1,7-bisphosphate <=> D-glycero-alpha-D-manno-Heptose 1-phosphate. D-glycero-alpha-D-manno-Heptose 1,7-bisphosphate + H2O <=> D-glycero-alpha-D-manno-Heptose 1-phosphate + Orthophosphate (R09771, EC 3.1.3.83). Catalysed by D-glycero-D-manno-heptose 1,7-bisphosphate phosphatase: LYSCAS_08770.
(4) D-glycero-alpha-D-manno-Heptose 1-phosphate <=> GDP-D-glycero-alpha-D-manno-heptose. D-glycero-alpha-D-manno-Heptose 1-phosphate + GTP <=> GDP-D-glycero-alpha-D-manno-heptose + Diphosphate (R09772, EC 2.7.7.71). Catalysed by D-glycero-alpha-D-manno-heptose 1-phosphate guanylyltransferase: hddC (LYSCAS_08780).

UDP-MurNAc biosynthesis, anhMurNAc => UDP-MurNAc (module M00996, complete in this genome):
(1) 1,6-Anhydro-N-acetyl-beta-muramate <=> N-Acetylmuramic acid 6-phosphate. ATP + 1,6-Anhydro-N-acetyl-beta-muramate + H2O <=> ADP + N-Acetylmuramic acid 6-phosphate (R12755, EC 2.7.1.170). Catalysed by anhydro-N-acetylmuramic acid kinase: anmK (LYSCAS_14080).
(2) N-Acetylmuramic acid 6-phosphate <=> N-Acetylmuramate. N-Acetylmuramic acid 6-phosphate + H2O <=> N-Acetylmuramate + Orthophosphate (R11785, EC 3.1.3.105). Catalysed by N-acetyl-D-muramate 6-phosphate phosphatase: gph (LYSCAS_01370).
(3) N-Acetylmuramate <=> N-Acetylmuramic acid alpha-1-phosphate. N-Acetylmuramate + ATP <=> N-Acetylmuramic acid alpha-1-phosphate + ADP (R11024, EC 2.7.1.221). Catalysed by N-acetylmuramate 1-kinase: LYSCAS_18730.
(4) N-Acetylmuramic acid alpha-1-phosphate <=> UDP-N-acetylmuramate. N-Acetylmuramic acid alpha-1-phosphate + UTP <=> UDP-N-acetylmuramate + Diphosphate (R11025, EC 2.7.7.99). Catalysed by N-acetyl-alpha-D-muramate 1-phosphate uridylyltransferase: glgC (LYSCAS_18720).

UDP-Glc biosynthesis, Glc => UDP-Glc (module M00549, complete in this genome):
(1) alpha-D-Glucose <=> alpha-D-Glucose 6-phosphate. Reaction R01786 (glk), as in step 1 of module M00001.
(2) alpha-D-Glucose 6-phosphate <=> D-Glucose 1-phosphate. D-Glucose 1-phosphate <=> alpha-D-Glucose 6-phosphate (R00959, EC 5.4.2.2). Catalysed by phosphomannomutase / phosphoglucomutase: LYSCAS_14020.
(3) D-Glucose 1-phosphate <=> UDP-glucose. UTP + D-Glucose 1-phosphate <=> Diphosphate + UDP-glucose (R00289, EC 2.7.7.9). Catalysed by UTP--glucose-1-phosphate uridylyltransferase: galU (LYSCAS_28020).

Phosphatidylcholine (PC) biosynthesis, PE => PC (module M00091, complete in this genome):
(1) Phosphatidylethanolamine <=> Phosphatidyl-N-methylethanolamine. S-Adenosyl-L-methionine + Phosphatidylethanolamine <=> S-Adenosyl-L-homocysteine + Phosphatidyl-N-methylethanolamine (R02056, EC 2.1.1.17). Catalysed by phosphatidylethanolamine/phosphatidyl-N-methylethanolamine N-methyltransferase: LYSCAS_03040.
(2) Phosphatidyl-N-methylethanolamine <=> Phosphatidyl-N-dimethylethanolamine. S-Adenosyl-L-methionine + Phosphatidyl-N-methylethanolamine <=> S-Adenosyl-L-homocysteine + Phosphatidyl-N-dimethylethanolamine (R03424, EC 2.1.1.71). Catalysed by phosphatidylethanolamine/phosphatidyl-N-methylethanolamine N-methyltransferase: LYSCAS_03040.
(3) Phosphatidyl-N-dimethylethanolamine <=> Phosphatidylcholine. S-Adenosyl-L-methionine + Phosphatidyl-N-dimethylethanolamine <=> S-Adenosyl-L-homocysteine + Phosphatidylcholine (R01320, EC 2.1.1.71). Catalysed by phosphatidylethanolamine/phosphatidyl-N-methylethanolamine N-methyltransferase: LYSCAS_03040.

Phosphatidylethanolamine (PE) biosynthesis, PA => PS => PE (module M00093, complete in this genome):
(1) Phosphatidate <=> CDP-diacylglycerol. CTP + Phosphatidate <=> Diphosphate + CDP-diacylglycerol (R01799, EC 2.7.7.41). Catalysed by phosphatidate cytidylyltransferase: cdsA (LYSCAS_21310).
(2) CDP-diacylglycerol <=> Phosphatidylserine. CDP-diacylglycerol + L-Serine <=> CMP + Phosphatidylserine (R01800, EC 2.7.8.8). Catalysed by CDP-diacylglycerol---serine O-phosphatidyltransferase: pssA_1 (LYSCAS_08570), pssA_2 (LYSCAS_24970).
(3) Phosphatidylserine <=> Phosphatidylethanolamine. Phosphatidylserine <=> Phosphatidylethanolamine + CO2 (R02055, EC 4.1.1.65). Catalysed by phosphatidylserine decarboxylase: psd (LYSCAS_24140).

GDP-Man biosynthesis, Fru-6P => GDP-Man (module M01000, complete in this genome):
(1) D-Fructose 6-phosphate <=> D-Mannose 6-phosphate. D-Mannose 6-phosphate <=> D-Fructose 6-phosphate (R00772, EC 5.3.1.8). Catalysed by mannose-1-phosphate guanylyltransferase / mannose-6-phosphate isomerase: xanB (LYSCAS_08670).
(2) D-Mannose 6-phosphate <=> D-Mannose 1-phosphate (R01818, EC 5.4.2.8). Catalysed by phosphomannomutase / phosphoglucomutase: LYSCAS_14020.
(3) D-Mannose 1-phosphate <=> GDP-mannose. GTP + D-Mannose 1-phosphate <=> Diphosphate + GDP-mannose (R00885, EC 2.7.7.13). Catalysed by mannose-1-phosphate guanylyltransferase / mannose-6-phosphate isomerase: xanB.

Polyamine biosynthesis, arginine => ornithine => putrescine (module M00134, complete in this genome):
(1) L-Arginine <=> L-Ornithine. L-Arginine + H2O <=> L-Ornithine + Urea (R00551, EC 3.5.3.1). Catalysed by arginase: argI (LYSCAS_09400).
(2) L-Ornithine <=> Putrescine. L-Ornithine <=> Putrescine + CO2 (R00670, EC 4.1.1.17). Catalysed by ornithine decarboxylase: LYSCAS_29590.

Cysteine biosynthesis, homocysteine + serine => cysteine (module M00338, complete in this genome):
(1) L-Serine + L-Homocysteine <=> L-Cystathionine. L-Serine + L-Homocysteine <=> L-Cystathionine + H2O (R01290, EC 4.2.1.22). Catalysed by cystathionine beta-synthase: cysB (LYSCAS_08850).
(2) L-Cystathionine <=> L-Cysteine. L-Cystathionine + H2O <=> L-Cysteine + Ammonia + 2-Oxobutanoate (R01001, EC 4.4.1.1). Catalysed by cystathionine gamma-lyase: metB_1 (LYSCAS_08840).

Glutathione biosynthesis, glutamate => glutathione (module M00118, complete in this genome):
(1) L-Glutamate <=> gamma-L-Glutamyl-L-cysteine. ATP + L-Glutamate + L-Cysteine <=> ADP + Orthophosphate + gamma-L-Glutamyl-L-cysteine (R00894, EC 6.3.2.2). Catalysed by glutamate---cysteine ligase: gsh1 (LYSCAS_14490).
(2) gamma-L-Glutamyl-L-cysteine <=> Glutathione. ATP + gamma-L-Glutamyl-L-cysteine + Glycine <=> ADP + Orthophosphate + Glutathione (R00497, EC 6.3.2.3). Catalysed by glutathione synthase: gshB (LYSCAS_06250).

Proline degradation, proline => glutamate (module M00970, complete in this genome):
(1) L-Proline <=> (S)-1-Pyrroline-5-carboxylate. L-Proline + Quinone <=> (S)-1-Pyrroline-5-carboxylate + Hydroquinone (R01253, EC 1.5.5.2). Catalysed by RHH-type transcriptional regulator, proline utilization regulon repressor / proline dehydrogenase / delta 1-pyrroline-5-carboxylate dehydrogenase: putA (LYSCAS_14210).
(2) (S)-1-Pyrroline-5-carboxylate <=> L-Glutamate 5-semialdehyde. L-Glutamate 5-semialdehyde <=> (S)-1-Pyrroline-5-carboxylate + H2O (R03314). Non-enzymatic.
(3) L-Glutamate 5-semialdehyde <=> L-Glutamate. L-Glutamate 5-semialdehyde + NADP+ + H2O <=> L-Glutamate + NADPH + H+ (R13148, EC 1.2.1.88). Catalysed by RHH-type transcriptional regulator, proline utilization regulon repressor / proline dehydrogenase / delta 1-pyrroline-5-carboxylate dehydrogenase: putA.

GDP-L-Fuc biosynthesis, GDP-Man => GDP-L-Fuc (module M01016, complete in this genome):
(1) GDP-mannose <=> GDP-4-dehydro-6-deoxy-D-mannose. GDP-mannose <=> GDP-4-dehydro-6-deoxy-D-mannose + H2O (R00888, EC 4.2.1.47). Catalysed by GDPmannose 4,6-dehydratase: gmd (LYSCAS_07680).
(2) GDP-4-dehydro-6-deoxy-D-mannose <=> GDP-L-fucose. GDP-L-fucose + NADP+ <=> GDP-4-dehydro-6-deoxy-D-mannose + NADPH + H+ (R05692, EC 1.1.1.271). Catalysed by GDP-L-fucose synthase: wcaG (LYSCAS_07690).

UDP-GlcA/GalA biosynthesis, UDP-Glc => UDP-GlcA => UDP-GalA (module M00999, complete in this genome):
(1) UDP-glucose <=> UDP-glucuronate. UDP-glucose + H2O + 2 NAD+ <=> UDP-glucuronate + 2 NADH + 2 H+ (R00286, EC 1.1.1.22). Catalysed by UDPglucose 6-dehydrogenase: ugd (LYSCAS_30250).
(2) UDP-glucuronate <=> UDP-D-galacturonate (R01385, EC 5.1.3.6). Catalysed by UDP-glucuronate 4-epimerase: wbnF (LYSCAS_11830).

Reductive pentose phosphate cycle (Calvin cycle) (module M00165, partly present):
(1) CO2 + D-Ribulose 1,5-bisphosphate <=> 3-Phospho-D-glycerate. Reaction R00024. No gene is listed for this step.
(2) 3-Phospho-D-glycerate <=> 3-Phospho-D-glyceroyl phosphate. Reaction R01512 (pgk), as in step 7 of module M00001.
(3) 3-Phospho-D-glyceroyl phosphate <=> D-Glyceraldehyde 3-phosphate. Reaction R01061 (gapA), as in step 6 of module M00001.
(4) D-Glyceraldehyde 3-phosphate <=> Glycerone phosphate. Reaction R01015 (tpiA), as in step 5 of module M00001.
(5) D-Glyceraldehyde 3-phosphate + Glycerone phosphate <=> D-Fructose 1,6-bisphosphate. Reaction R01068 (LYSCAS_06120), as in step 4 of module M00001.
(6) D-Fructose 1,6-bisphosphate <=> D-Fructose 6-phosphate. Reaction R00762 (fbp), as in step 8 of module M00003.
(7) D-Fructose 6-phosphate + D-Glyceraldehyde 3-phosphate <=> D-Erythrose 4-phosphate + D-Xylulose 5-phosphate (R01067, EC 2.2.1.1). Catalysed by transketolase: tktA (LYSCAS_17440).
(8) D-Erythrose 4-phosphate + Glycerone phosphate <=> Sedoheptulose 1,7-bisphosphate. Sedoheptulose 1,7-bisphosphate <=> Glycerone phosphate + D-Erythrose 4-phosphate (R01829, EC 4.1.2.13). Catalysed by fructose-bisphosphate aldolase, class I: LYSCAS_06120.
(9) From the product of step 7: D-Erythrose 4-phosphate + D-Fructose 6-phosphate <=> Sedoheptulose 7-phosphate + D-Glyceraldehyde 3-phosphate. Reaction R08575. No gene is listed for this step.
(10) From the product of step 8: Sedoheptulose 1,7-bisphosphate <=> Sedoheptulose 7-phosphate. Reaction R01845. No gene is listed for this step.
(11) Sedoheptulose 7-phosphate + D-Glyceraldehyde 3-phosphate <=> D-Ribose 5-phosphate + D-Xylulose 5-phosphate (R01641, EC 2.2.1.1). Catalysed by transketolase: tktA.
(12) D-Ribose 5-phosphate <=> D-Ribulose 5-phosphate (R01056, EC 5.3.1.6). Catalysed by ribose 5-phosphate isomerase A: rpiA (LYSCAS_17070).
(13) From the product of step 11: D-Xylulose 5-phosphate <=> D-Ribulose 5-phosphate. D-Ribulose 5-phosphate <=> D-Xylulose 5-phosphate (R01529, EC 5.1.3.1). Catalysed by ribulose-phosphate 3-epimerase: rpe (LYSCAS_09140).
(14) D-Ribulose 5-phosphate <=> D-Ribulose 1,5-bisphosphate. Reaction R01523. No gene is listed for this step.

KDO2-lipid A biosynthesis, Raetz pathway, LpxL-LpxM type (module M00060, partly present):
(1) UDP-N-acetyl-alpha-D-glucosamine <=> UDP-3-O-(3-hydroxytetradecanoyl)-N-acetylglucosamine. (3R)-3-Hydroxytetradecanoyl-[acyl-carrier protein] + UDP-N-acetyl-alpha-D-glucosamine <=> Acyl-carrier protein + UDP-3-O-(3-hydroxytetradecanoyl)-N-acetylglucosamine (R04567, EC 2.3.1.129). Catalysed by UDP-N-acetylglucosamine acyltransferase: lpxA (LYSCAS_21250).
(2) UDP-3-O-(3-hydroxytetradecanoyl)-N-acetylglucosamine <=> UDP-3-O-(3-hydroxytetradecanoyl)-D-glucosamine. UDP-3-O-(3-hydroxytetradecanoyl)-N-acetylglucosamine + H2O <=> UDP-3-O-(3-hydroxytetradecanoyl)-D-glucosamine + Acetate (R04587, EC 3.5.1.108). Catalysed by UDP-3-O-[3-hydroxymyristoyl] N-acetylglucosamine deacetylase: lpxC (LYSCAS_07900).
(3) UDP-3-O-(3-hydroxytetradecanoyl)-D-glucosamine <=> UDP-2,3-bis(3-hydroxytetradecanoyl)glucosamine. UDP-3-O-(3-hydroxytetradecanoyl)-D-glucosamine + (3R)-3-Hydroxytetradecanoyl-[acyl-carrier protein] <=> UDP-2,3-bis(3-hydroxytetradecanoyl)glucosamine + Acyl-carrier protein (R04550, EC 2.3.1.191). Catalysed by UDP-3-O-[3-hydroxymyristoyl] glucosamine N-acyltransferase: lpxD (LYSCAS_21270).
(4) UDP-2,3-bis(3-hydroxytetradecanoyl)glucosamine <=> Lipid X. UDP-2,3-bis(3-hydroxytetradecanoyl)glucosamine + H2O <=> UMP + Lipid X (R04549, EC 3.6.1.54). Catalysed by UDP-2,3-diacylglucosamine hydrolase: lpxH (LYSCAS_04420).
(5) UDP-2,3-bis(3-hydroxytetradecanoyl)glucosamine + Lipid X <=> Lipid A disaccharide. UDP-2,3-bis(3-hydroxytetradecanoyl)glucosamine + Lipid X <=> UDP + Lipid A disaccharide (R04606, EC 2.4.1.182). Catalysed by lipid-A-disaccharide synthase: lpxB (LYSCAS_21240).
(6) Lipid A disaccharide <=> 2,3,2'3'-Tetrakis(3-hydroxytetradecanoyl)-D-glucosaminyl-1,6-beta-D-glucosamine 1,4'-bisphosphate. ATP + Lipid A disaccharide <=> ADP + 2,3,2'3'-Tetrakis(3-hydroxytetradecanoyl)-D-glucosaminyl-1,6-beta-D-glucosamine 1,4'-bisphosphate (R04657, EC 2.7.1.130). Catalysed by tetraacyldisaccharide 4'-kinase: lpxK (LYSCAS_25330).
(7) 2,3,2'3'-Tetrakis(3-hydroxytetradecanoyl)-D-glucosaminyl-1,6-beta-D-glucosamine 1,4'-bisphosphate <=> 3-Deoxy-D-manno-octulosonyl-lipid IV(A). 2,3,2'3'-Tetrakis(3-hydroxytetradecanoyl)-D-glucosaminyl-1,6-beta-D-glucosamine 1,4'-bisphosphate + CMP-3-deoxy-D-manno-octulosonate <=> 3-Deoxy-D-manno-octulosonyl-lipid IV(A) + CMP (R04658, EC 2.4.99.12). Catalysed by 3-deoxy-D-manno-octulosonic-acid transferase: kdtA (LYSCAS_16730).
(8) 3-Deoxy-D-manno-octulosonyl-lipid IV(A) <=> KDO2-lipid IVA. 3-Deoxy-D-manno-octulosonyl-lipid IV(A) + CMP-3-deoxy-D-manno-octulosonate <=> KDO2-lipid IVA + CMP (R05074, EC 2.4.99.13). Catalysed by 3-deoxy-D-manno-octulosonic-acid transferase: kdtA.
(9) KDO2-lipid IVA <=> Lauroyl-KDO2-lipid IV(A). Dodecanoyl-[acyl-carrier protein] + KDO2-lipid IVA <=> Lauroyl-KDO2-lipid IV(A) + Acyl-carrier protein (R05146, EC 2.3.1.241). Catalysed by Kdo2-lipid IVA lauroyltransferase/acyltransferase: htrB_1 (LYSCAS_10650), htrB_2 (LYSCAS_16720).
(10) Lauroyl-KDO2-lipid IV(A) <=> KDO2-lipid A. Reaction R05075. No gene is listed for this step.

Pentose phosphate pathway (Pentose phosphate cycle) (module M00004, partly present):
(1) beta-D-Glucose 6-phosphate <=> D-Glucono-1,5-lactone 6-phosphate. Reaction R02736 (zwf), as in step 1 of module M00008. Alternatively: beta-D-Glucose 6-phosphate + NAD+ <=> D-Glucono-1,5-lactone 6-phosphate + NADH + H+ (R10907, EC 1.1.1.363). Catalysed by glucose-6-phosphate 1-dehydrogenase: zwf.
(2) D-Glucono-1,5-lactone 6-phosphate <=> 6-Phospho-D-gluconate. Reaction R02035 (LYSCAS_22810), as in step 2 of module M00008.
(3) 6-Phospho-D-gluconate <=> D-Ribulose 5-phosphate. Reaction R01528 or R10221. No gene is listed for this step.
(4) D-Ribulose 5-phosphate <=> D-Xylulose 5-phosphate. Reaction R01529 (rpe), as in step 13 of module M00165.
(5) From the product of step 3: D-Ribulose 5-phosphate <=> D-Ribose 5-phosphate. Reaction R01056 (rpiA), as in step 12 of module M00165.
(6) D-Ribose 5-phosphate + D-Xylulose 5-phosphate <=> Sedoheptulose 7-phosphate + D-Glyceraldehyde 3-phosphate. Reaction R01641 (tktA), as in step 11 of module M00165.
(7) Sedoheptulose 7-phosphate + D-Glyceraldehyde 3-phosphate <=> D-Erythrose 4-phosphate + D-Fructose 6-phosphate. Reaction R08575. No gene is listed for this step.
(8) D-Erythrose 4-phosphate + D-Xylulose 5-phosphate <=> D-Fructose 6-phosphate + D-Glyceraldehyde 3-phosphate. Reaction R01067 (tktA), as in step 7 of module M00165.
(9) D-Fructose 6-phosphate <=> alpha-D-Glucose 6-phosphate. Reaction R13199 (pgi), as in step 2 of module M00001.
(10) alpha-D-Glucose 6-phosphate <=> beta-D-Glucose 6-phosphate (R02739, EC 5.3.1.9). Catalysed by glucose-6-phosphate isomerase: pgi.

Lysine biosynthesis, succinyl-DAP pathway, aspartate => lysine (module M00016, partly present):
(1) L-Aspartate <=> 4-Phospho-L-aspartate. ATP + L-Aspartate <=> ADP + 4-Phospho-L-aspartate (R00480, EC 2.7.2.4). Catalysed by bifunctional diaminopimelate decarboxylase / aspartate kinase: lysA (LYSCAS_19030).
(2) 4-Phospho-L-aspartate <=> L-Aspartate 4-semialdehyde. L-Aspartate 4-semialdehyde + Orthophosphate + NADP+ <=> 4-Phospho-L-aspartate + NADPH + H+ (R02291, EC 1.2.1.11). Catalysed by aspartate-semialdehyde dehydrogenase: asd (LYSCAS_24180).
(3) L-Aspartate 4-semialdehyde <=> (2S,4S)-4-Hydroxy-2,3,4,5-tetrahydrodipicolinate. L-Aspartate 4-semialdehyde + Pyruvate <=> (2S,4S)-4-Hydroxy-2,3,4,5-tetrahydrodipicolinate + H2O (R10147, EC 4.3.3.7). Catalysed by 4-hydroxy-tetrahydrodipicolinate synthase: dapA (LYSCAS_23830).
